A KEGG organism pathway
Organism: Diaphorobacter sp. LI3
The steps and any description are KEGG's general ones. This genome's genes are matched to them by orthology.
Only part of this genome's gene assignments is listed here.

[Reactions]
* (R)-Methylmalonyl-CoA <=> Succinyl-CoA (R00833, EC 5.4.99.2). Catalysed by methylmalonyl-CoA mutase: scpA (MRB47_11060).
* Fumarate <=> (S)-Malate. (S)-Malate <=> Fumarate + H2O (R01082, EC 4.2.1.2). Catalysed by fumarate hydratase, class II: fumC (MRB47_15905).
* Succinate => Succinyl-CoA. ATP + Succinate + CoA <=> ADP + Orthophosphate + Succinyl-CoA (R00405, EC 6.2.1.5). Catalysed by succinyl-CoA synthetase alpha subunit: sucD (MRB47_18885); succinyl-CoA synthetase beta subunit: sucC (MRB47_18890).
* Acetate => Acetyl-CoA. ATP + Acetate + CoA <=> AMP + Diphosphate + Acetyl-CoA (R00235, EC 6.2.1.1). Catalysed by acetyl-CoA synthetase: acs (MRB47_15860).

The pathway described above: Carbon fixation pathways in prokaryotes - Diaphorobacter sp. LI3
KEGG pathway dil00720
Class: Metabolism > Energy metabolism
